One subsystem of 1263008.0 (lanl/friendlyNets), a genome-scale metabolic model of Firmicutes bacterium CAG:194: 8 reactions and 13 genes.
The model file names no subsystems; reactions are grouped by the subsystem or pathway that their identifiers have in BiGG, VMH, KEGG or MetaCyc, so a group may be only a fragment of its pathway.

- Maltose + H2O -> 2 D-Glucose in the cytosol. maltose glucohydrolase (EC 3.2.1.20), encoded by CCZ28289.1.
- Maltose + Maltotetraose <-> D-Glucose + Maltopentaose in the cytosol. Amylomaltase (maltotetraose) (EC 2.4.1.25, 2.4.1.8, 3.2.1.20), encoded by CCZ28888.1.
- Phosphate + Maltose <-> beta-D-Glucose 1-phosphate + D-Glucose in the cytosol. Maltose:phosphate 1-beta-D-glucosyltransferase (EC 2.4.1.8), encoded by CCZ28887.1 or CCZ29175.1 or CCZ27900.1.
- Maltose + Maltopentaose <-> Maltohexaose + D-Glucose in the cytosol. Amylomaltase (maltopentaose) (EC 2.4.1.25, 2.4.1.8, 3.2.1.20), encoded by CCZ28888.1.
- Amylotriose + Maltose <-> D-Glucose + Maltotetraose in the cytosol. Amylomaltase (maltotriose) (EC 2.4.1.25, 2.4.1.8, 3.2.1.20), encoded by CCZ28888.1.
- Phosphate + CELB <-> D-Glucose + Glucose-1-phosphate in the cytosol. cellobiose:phosphate alpha-D-glucosyltransferase (EC 2.4.1.20), encoded by CCZ27877.1.
- ATP + Glucose-1-phosphate -> ADPglucose + PPi in the cytosol. ATP:alpha-D-glucose-1-phosphate adenylyltransferase (EC 2.7.7.27), encoded by CCZ28097.1 or CCZ28098.1.
- CELB + H2O -> 2 D-Glucose in the cytosol. cellobiose glucohydrolase (EC 3.2.1.21, 3.2.1.74), encoded by CCZ29071.1 or CCZ28836.1 or CCZ29323.1 or CCZ28235.1 or CCZ27786.1.

Genes: CCZ28289.1, CCZ28888.1, CCZ28097.1, CCZ28098.1, CCZ28887.1, CCZ29175.1, CCZ27900.1, CCZ29071.1, CCZ28836.1, CCZ29323.1, CCZ28235.1, CCZ27786.1, CCZ27877.1

Subsystem: Starch and sucrose metabolism